Path2Models BMID000000141162: Reactions with no subsystem (part 2 of 7)
Organism: Pseudomonas aeruginosa (strain PA7)
952 reactions and 744 genes.

reaction | equation | compartment | EC | gene rule | PMID
MNXR37192_i | 2-methylbutanoyl-CoA + an [apo BCAA dehydrogenase E2 protein] N6-dihydrolipoyl-L-lysine <-> [lipoamide acyltransferase] N6-S-[2-methylbutanoyl]dihydrolipoyl-L-lysine + CoA | intracellular | 2.3.1.168 | - | -
MNXR20554_i | (S)-3-methyl-2-oxovalerate + an [apo BCAA dehydrogenase E2 protein] N6-lipoyl-L-lysine <-> [lipoamide acyltransferase] N6-S-[2-methylbutanoyl]dihydrolipoyl-L-lysine + CO(2) | intracellular | 1.2.4.4 | MetaCyc_GHMY_935_MONOMER or MetaCyc_GHMY_1711_MONOMER or MetaCyc_GHMY_2992_MONOMER | -
MNXR63792_i | H(+) + a butyryl-[acp] + malonyl-CoA <-> CoA + CO(2) + a 3-oxo-hexanoyl-[acp] | intracellular | 2.3.1.41 | MetaCyc_GHMY_172_MONOMER or MetaCyc_GHMY_5913_MONOMER or MetaCyc_GHMY_2196_MONOMER or MetaCyc_GHMY_4011_MONOMER or MetaCyc_GHMY_4286_MONOMER | -
MNXR37880_i | CO(2) + a 3-oxo-hexanoyl-[acp] + holo-[acyl-carrier protein] <-> a butyryl-[acp] + a malonyl-[acp] | intracellular | 2.3.1.41 | MetaCyc_GHMY_2196_MONOMER or MetaCyc_GHMY_4011_MONOMER or MetaCyc_GHMY_4286_MONOMER | -
MNXR62129_i | H(+) + 5'-S-methyl-5'-thioadenosine + N-butyryl-L-homoserine lactone + holo-[acyl-carrier protein] <-> S-adenosyl-L-methionine + a butyryl-[acp] | intracellular | 2.3.1.184 | - | -
MNXR23948_i | H(+) + NADH(2-) + a crotonyl-[acp] <-> a butyryl-[acp] + NAD(+) | intracellular | 1.3.1.9 | MetaCyc_GHMY_3490_MONOMER | -
MNXR61443_i | H(+) + NADH(2-) + 2-methylacetoacetyl-CoA(4-) <-> 2-methyl-3-hydroxybutyryl-CoA + NAD(+) | intracellular | 1.1.1.178 | MetaCyc_GHMY_2682_MONOMER | -
MNXR64201_i | H2O + 2-methylbut-2-enoyl-CoA <-> 2-methyl-3-hydroxybutyryl-CoA | intracellular | 4.2.1.17 | MetaCyc_GHMY_1551_MONOMER or MetaCyc_GHMY_1700_MONOMER or MetaCyc_GHMY_2264_MONOMER or MetaCyc_GHMY_2314_MONOMER or MetaCyc_GHMY_3475_MONOMER or MetaCyc_GHMY_3560_MONOMER or MetaCyc_GHMY_3644_MONOMER or MetaCyc_GHMY_4005_MONOMER or MetaCyc_GHMY_4362_MONOMER or MetaCyc_GHMY_4774_MONOMER or MetaCyc_GHMY_4775_MONOMER or MetaCyc_GHMY_4898_MONOMER or MetaCyc_GHMY_5712_MONOMER | -
MNXR23091_i | 2 H2O + L-1-piperideine-6-carboxylate + NAD(+) <-> H(+) + NADH(2-) + L-2-aminoadipate | intracellular | 1.2.1.- | MetaCyc_GHMY_4356_MONOMER | -
MNXR8287_i: ATP:NADH 2'-phosphotransferase | H(+) + NADPH + ADP <-> NADH(2-) + ATP | intracellular | 2.7.1.86 | MetaCyc_GHMY_3756_MONOMER | -
MNXR11285_i | H(+) + NADH(2-) + 17alpha-hydroxypregn-5-ene-3,20-dione <-> 17alpha-hydroxypregnenolone + NAD(+) | intracellular | 1.1.1.145 | MetaCyc_GHMY_5276_MONOMER | -
MNXR19173_i | H(+) + NADH(2-) + a 3-oxo-δ5-steroid <-> a 3β-hydroxy-δ5-steroid + NAD(+) | intracellular | 1.1.1.145 | MetaCyc_GHMY_5276_MONOMER | -
MNXR24684_i | H(+) + NADH(2-) + pregn-5-ene-3,20-dione <-> pregnenolone + NAD(+) | intracellular | 1.1.1.145 | MetaCyc_GHMY_5276_MONOMER | -
MNXR22367_i | H(+) + NADH(2-) + 3-oxo-24-ethyl-cholest-5-ene <-> sitosterol + NAD(+) | intracellular | 1.1.1.145 | MetaCyc_GHMY_5276_MONOMER | -
MNXR61625_i | CoA + 2-oxoglutarate + NAD(+) <-> NADH(2-) + CO(2) + succinyl-CoA | intracellular | - | MetaCyc_GHMY_3687_MONOMER | -
MNXR64187_i | ADP + phosphate + succinyl-CoA <-> CoA + succinate(2-) + ATP | intracellular | 6.2.1.5 | MetaCyc_GHMY_3685_MONOMER or MetaCyc_GHMY_3686_MONOMER | -
MNXR64189_i | succinate(2-) + L-glutamine residue <-> an ubiquinol + fumarate(2-) | intracellular | 1.3.5.1 | MetaCyc_GHMY_3690_MONOMER or MetaCyc_GHMY_3691_MONOMER or MetaCyc_GHMY_3692_MONOMER or MetaCyc_GHMY_3693_MONOMER | -
MNXR61470_i | a reduced electron-transfer flavoprotein + L-glutamine residue <-> an ubiquinol + an oxidized electron-transfer flavoprotein | intracellular | 1.5.5.1 | MetaCyc_GHMY_2208_MONOMER | -
MNXR63900_i | L-glutamine residue + sn-glycerol 3-phosphate(2-) <-> an ubiquinol + glycerone phosphate | intracellular | 1.1.5.3 | MetaCyc_GHMY_1559_MONOMER or MetaCyc_GHMY_2133_MONOMER | -
MNXR63940_i | nitrite + H2O + L-glutamine residue <-> an ubiquinol + nitrate | intracellular | 1.7.99.4 | MetaCyc_GHMY_1236_MONOMER or MetaCyc_GHMY_1234_MONOMER or MetaCyc_GHMY_1235_MONOMER or MetaCyc_GHMY_1237_MONOMER or MetaCyc_GHMY_4205_MONOMER | -
MNXR21696_i | H(+) + an ubiquinol + S-adenosyl-L-homocysteine <-> S-adenosyl-L-methionine + a demethylated ubiquinol | intracellular | 2.1.1.64 | MetaCyc_GHMY_1958_MONOMER | -
MNXR57388_i | H(+) + N2-methylguanine2445 in 23S rRNA + S-adenosyl-L-homocysteine <-> guanine2445 in 23S rRNA + S-adenosyl-L-methionine | intracellular | 2.1.1.173 | MetaCyc_GHMY_2090_MONOMER | -
MNXR24116_i | H(+) + S-adenosyl-L-homocysteine + a [protein]-N5-methyl-L-glutamine <-> S-adenosyl-L-methionine + a [protein]-L-glutamine | intracellular | - | MetaCyc_GHMY_5312_MONOMER | -
MNXR61515_i | an alkylamine + a [protein]-L-glutamine <-> NH4(+) + a protein-N5-alkylglutamine | intracellular | 2.3.2.13 | MetaCyc_GHMY_2281_MONOMER | -
MNXR1067_i: R07641 | 2 H(+) + carbamoyl phosphate(2-) + 2 ADP + phosphate <-> NH4(+) + 2 ATP + bicarbonate | intracellular | 6.3.4.16, 6.3.5.5 | MetaCyc_GHMY_5475_MONOMER or MetaCyc_GHMY_5477_MONOMER | -
MNXR61852_i | H(+) + ADP + phosphate + malonyl-CoA <-> acetyl-CoA(4-) + ATP + bicarbonate | intracellular | 6.4.1.2 | MetaCyc_GHMY_597_MONOMER or MetaCyc_GHMY_5566_MONOMER or MetaCyc_GHMY_1500_MONOMER or MetaCyc_GHMY_2021_MONOMER or MetaCyc_GHMY_5567_MONOMER or MetaCyc_GHMY_6222_MONOMER | -
MNXR6389_i | H(+) + 3-(4-methylpent-3-en-1-yl)pent-2-enedioyl-CoA + ADP + phosphate <-> cis-geranoyl-CoA(4-) + ATP + bicarbonate | intracellular | 6.4.1.5 | MetaCyc_GHMY_3277_MONOMER | -
MNXR6776_i | oxaloacetate + phosphate <-> bicarbonate + phosphoenolpyruvate | intracellular | 4.1.1.31 | MetaCyc_GHMY_1451_MONOMER | -
MNXR1328_i: Cyanate aminohydrolase | H(+) + 2 CO(2) + NH4(+) <-> 3 H(+) + isocyanic acid + bicarbonate | intracellular | 4.2.1.104 | MetaCyc_GHMY_3236_MONOMER | -
MNXR61460_i | H(+) + NADH(2-) + bicarbonate + propanoyl-CoA <-> CoA + H2O + 2-methyl-3-oxopropanoate + NAD(+) | intracellular | 1.2.1.27 | MetaCyc_GHMY_206_MONOMER or MetaCyc_GHMY_1574_MONOMER or MetaCyc_GHMY_4772_MONOMER | -
MNXR22309_i | H(+) + NADH(2-) + cholest-5-en-3-one <-> cholesterol + NAD(+) | intracellular | 1.1.1.145 | MetaCyc_GHMY_5276_MONOMER | -
MNXR21503_i | H(+) + NADH(2-) + 3-dehydrocholate <-> isocholate + NAD(+) | intracellular | - | MetaCyc_GHMY_5276_MONOMER | -
MNXR21779_i | 2 H(+) + NADH(2-) + 5-methyl-phenazine-1-carboxylate + dioxygen <-> CO(2) + H2O + pyocyanin + NAD(+) | intracellular | 1.14.13.- | MetaCyc_GHMY_889_MONOMER | -
MNXR64033_i | a cis-delta7-C26:1-[acp] + a malonyl-[acp] <-> a cis-delta9-3-oxo-C28:1-[acp] + CO(2) + holo-[acyl-carrier protein] | intracellular | 2.3.1.41 | MetaCyc_GHMY_2196_MONOMER or MetaCyc_GHMY_4011_MONOMER or MetaCyc_GHMY_4286_MONOMER | -
MNXR64084_i | a cis-delta15-C34:1-[acp] + a malonyl-[acp] <-> a cis-delta17-3-oxo-C36:1-[acp] + CO(2) + holo-[acyl-carrier protein] | intracellular | 2.3.1.41 | MetaCyc_GHMY_2196_MONOMER or MetaCyc_GHMY_4011_MONOMER or MetaCyc_GHMY_4286_MONOMER | -
MNXR64086_i | H(+) + a cis-delta17-3-oxo-C36:1-[acp] + NADPH <-> a cis-delta17-3-hydroxyC36:1-[acp] + NADP(+) | intracellular | 1.1.1.100 | MetaCyc_GHMY_908_MONOMER or MetaCyc_GHMY_2194_MONOMER | -
MNXR23888_i | H(+) + a 3-oxo-petroslinoyl-[acp] + NADPH <-> a (R)-3-hydroxypetroselinoyl-[acp] + NADP(+) | intracellular | 1.1.1.100 | - | -
MNXR64039_i | H(+) + a cis-delta13-3-oxo-C32:1-[acp] + NADPH <-> a cis-delta13-3-hydroxyC32:1-[acp] + NADP(+) | intracellular | 1.1.1.100 | - | -
MNXR64051_i | H(+) + a cis-delta15-3-oxo-C34:1-[acp] + NADPH <-> a cis-delta15-3-hydroxyC34:1-[acp] + NADP(+) | intracellular | 1.1.1.100 | - | -
MNXR64059_i | H(+) + a cis,cis-delta19,37-3-oxo-C56:2-[acp] + NADPH <-> a cis,cis-delta19,37-3-hydroxy-C56:2-[acp] + NADP(+) | intracellular | 1.1.1.100 | MetaCyc_GHMY_908_MONOMER or MetaCyc_GHMY_2194_MONOMER | -
MNXR64065_i | H(+) + a cis,cis-delta15,27-3-oxo-C46:2-[acp] + NADPH <-> a cis,cis-delta15,27-3-hydroxyC46:2-[acp] + NADP(+) | intracellular | 1.1.1.100 | MetaCyc_GHMY_908_MONOMER or MetaCyc_GHMY_2194_MONOMER | -
MNXR64073_i | H(+) + a cis,cis-delta9,27-3-oxo-C46:2-[acp] + NADPH <-> a cis,cis-delta9,27-3-hydroxyC46:2-[acp] + NADP(+) | intracellular | 1.1.1.100 | MetaCyc_GHMY_908_MONOMER or MetaCyc_GHMY_2194_MONOMER | -
MNXR64052_i | H(+) + a cis-delta7-3-oxo-C26:1-[acp] + NADPH <-> a cis-delta7-3-hydroxyC26:1-[acp] + NADP(+) | intracellular | 1.1.1.100 | - | -
MNXR24130_i | H(+) + a 3-oxo-cis-Δ5-dodecenoyl-[acp] + NADPH <-> a 3R-hydroxy cis Δ5-dodecenoyl-[acp] + NADP(+) | intracellular | 1.1.1.100 | MetaCyc_GHMY_908_MONOMER or MetaCyc_GHMY_2194_MONOMER | -
MNXR24131_i | a trans-Δ3-cis-Δ5-dodecenoyl-[acp] + H2O <-> a 3R-hydroxy cis Δ5-dodecenoyl-[acp] | intracellular | 4.2.1.59 | - | -
MNXR64011_i | H(+) + a cis,cis-delta13,31-3-oxo-C50:2-[acp] + NADPH <-> a cis,cis-delta13,31-3-hydroxy C50:2-[acp] + NADP(+) | intracellular | 1.1.1.100 | MetaCyc_GHMY_908_MONOMER or MetaCyc_GHMY_2194_MONOMER | -
MNXR23868_i | H(+) + NADPH + a 3-oxo-octanoyl-[acp] <-> a (R)-3-hydroxyoctanoyl-[acp] + NADP(+) | intracellular | 1.1.1.100 | - | -
MNXR20007_i | H2O + a trans oct-2-enoyl-[acp] <-> a (R)-3-hydroxyoctanoyl-[acp] | intracellular | 4.2.1.59 | - | -
MNXR64037_i | H(+) + a cis,cis-delta9,21-3-oxo-C40:2-[acp] + NADPH <-> a cis,cis-delta9,21-3-hydroxyC40:2-[acp] + NADP(+) | intracellular | 1.1.1.100 | MetaCyc_GHMY_908_MONOMER or MetaCyc_GHMY_2194_MONOMER | -
MNXR64025_i | H(+) + a cis,cis-delta17,35-3-oxo-C54:2-[acp] + NADPH <-> a cis,cis-delta17,35-3-hydroxyC54:2-[acp] + NADP(+) | intracellular | 1.1.1.100 | MetaCyc_GHMY_908_MONOMER or MetaCyc_GHMY_2194_MONOMER | -
RXN-14014 | (4S)-4-hydroxy-2,3,4,5-tetrahydro-(2S)-dipicolinate + NADPH + H(+) <-> (S)-2,3,4,5-tetrahydrodipicolinate(2-) + NADP(+) + H2O | intracellular | - | MetaCyc_GHMY_5478_MONOMER | -
MNXR64058_i | H(+) + a cis,cis-delta5,17-3-oxo-C36:2-[acp] + NADPH <-> a cis,cis-delta5,17-3-hydroxyC36:2[acp] + NADP(+) | intracellular | 1.1.1.100 | MetaCyc_GHMY_908_MONOMER or MetaCyc_GHMY_2194_MONOMER | -
MNXR64075_i | H(+) + a cis,cis-delta11,23-3-oxo-C42:2-[acp] + NADPH <-> a cis,cis-delta11,23-3-hydroxyC42:2-[acp] + NADP(+) | intracellular | 1.1.1.100 | MetaCyc_GHMY_908_MONOMER or MetaCyc_GHMY_2194_MONOMER | -
MNXR61357_i: 3-succinoylsemialdehyde-pyridine dehydrogenase | 2 H(+) + NADPH + 4-oxo-4-(pyridin-3-yl)butanoate <-> 4-oxo-4-(pyridin-3-yl)butanal + H2O + NADP(+) | intracellular | 1.2.1.83 | - | -
MNXR61355_i: pesudooxynicotine oxidase | H2O + dioxygen + pseudooxynicotine <-> 4-oxo-4-(pyridin-3-yl)butanal + hydrogen peroxide + methylammonium | intracellular | 1.4.3.24 | - | -
MNXR8029_i: sarcosine:oxygen oxidoreductase (deaminating) | H2O + sarcosine + dioxygen <-> hydrogen peroxide + methylammonium + glyoxylate | intracellular | 1.4.3.19 | MetaCyc_GHMY_6202_MONOMER or MetaCyc_GHMY_6203_MONOMER or MetaCyc_GHMY_6204_MONOMER or MetaCyc_GHMY_6205_MONOMER or MetaCyc_GHMY_5187_MONOMER | -
MNXR8030_i: N-ethylglycine:oxygen oxidoreductase (deaminating) | H2O + N-ethylglycine zwitterion + dioxygen <-> hydrogen peroxide + glyoxylate + ethylamine | intracellular | 1.4.3.19 | MetaCyc_GHMY_5187_MONOMER | -
MNXR62931_i | H(+) + 2-iminoacetate + H2O <-> NH4(+) + glyoxylate | intracellular | 1.4.3.19 | - | -
MNXR3074_i | D-threo-isocitrate(3-) <-> succinate(2-) + glyoxylate | intracellular | 4.1.3.1 | MetaCyc_GHMY_2573_MONOMER | -
MNXR64188_i | H(+) + CoA + succinate(2-) + GTP <-> GDP(2-) + phosphate + succinyl-CoA | intracellular | 6.2.1.4 | MetaCyc_GHMY_3685_MONOMER or MetaCyc_GHMY_3686_MONOMER | -
MNXR61836_i | H(+) + glycine + succinyl-CoA <-> CoA + CO(2) + 5-aminolevulinate | intracellular | 2.3.1.37 | MetaCyc_GHMY_601_MONOMER | -
MNXR7076_i | H(+) + (3E)-5-oxopent-3-ene-1,2,5-tricarboxylate <-> CO(2) + 2-oxohept-3-enedioate | intracellular | 4.1.1.68 | MetaCyc_GHMY_970_MONOMER | -
MNXR36837_i | CO(2) + a 3-oxoacyl-[acp] + holo-[acyl-carrier protein] <-> a 2,3,4-saturated fatty acyl-[acp] + a malonyl-[acp] | intracellular | 2.3.1.41 | MetaCyc_GHMY_1833_MONOMER or MetaCyc_GHMY_3665_MONOMER or MetaCyc_GHMY_4399_MONOMER or MetaCyc_GHMY_2196_MONOMER or MetaCyc_GHMY_4011_MONOMER or MetaCyc_GHMY_4286_MONOMER | -
MNXR20330_i | H(+) + NADH(2-) + a trans-2-enoyl-[acyl-carrier protein] <-> a 2,3,4-saturated fatty acyl-[acp] + NAD(+) | intracellular | 1.3.1.9 | MetaCyc_GHMY_3490_MONOMER | -
MNXR20331_i | H(+) + a trans-2-enoyl-[acyl-carrier protein] + NADPH <-> NADP(+) + a 2,3,4-saturated fatty acyl-[acp] | intracellular | 1.3.1.10 | - | -
MNXR37828_i | 3 H(+) + NADP(+) + divinyl protochlorophyllide a <-> NADPH + 131-oxo-magnesium-protoporphyrin IX 13-monomethyl ester | intracellular | 1.14.13.- | - | -
MNXR37827_i | 3 H(+) + NADP(+) + 131-oxo-magnesium-protoporphyrin IX 13-monomethyl ester <-> NADPH + 131-hydroxy-magnesium-protoporphyrin IX 13-monomethyl ester | intracellular | 1.14.13.- | - | -
MNXR52397_i | H2O + NADPH + magnesium-protoporphyrin IX 13-monomethyl ester <-> 3 H(+) + NADP(+) + 131-hydroxy-magnesium-protoporphyrin IX 13-monomethyl ester | intracellular | 1.14.13.- | - | -
RXN-14040 | 2 reduced ferredoxin + NADP(+) + H(+) <-> 2 oxidized ferredoxin + NADPH | intracellular | - | MetaCyc_GHMY_1733_MONOMER | -
MNXR2293_i: Ferredoxin:NADP+ oxidoreductase | H(+) + 2 reduced ferredoxin + NADP(+) <-> 2 oxidized ferredoxin + NADPH | intracellular | 1.18.1.2 | - | -
MNXR61480_i | CO(2) + 2 reduced ferredoxin + succinyl-CoA <-> CoA + 2 oxidized ferredoxin + 2-oxoglutarate | intracellular | 1.2.7.3 | - | -
MNXR33709_i: L-Lysine:2-oxoglutarate 6-aminotransferase | 2-oxoglutarate + L-lysinium(1+) <-> allysine zwitterion + L-glutamate | intracellular | 2.6.1.36 | MetaCyc_GHMY_344_MONOMER | -
MNXR61606_i | 2-oxoglutarate + aromatic amino acid <-> L-glutamate + an aromatic oxo-acid | intracellular | 2.6.1.57 | MetaCyc_GHMY_1989_MONOMER or MetaCyc_GHMY_4646_MONOMER | -
MNXR38010_i | ATP + alpha-N-peptidyl-L-glutamate + L-glutamate <-> a [protein] α-L-glu-α-L-glu + ADP + phosphate | intracellular | 6.3.2.- | MetaCyc_GHMY_5940_MONOMER | -
MNXR62712_i | H(+) + 2-oxoglutarate + an aminated amine donor <-> L-glutamate + a deaminated amine donor | intracellular | 2.6.1.- | - | -
MNXR63637_i | H(+) + an aminated amine donor + vanillin <-> vanillylamine + a deaminated amine donor | intracellular | 2.6.1.- | MetaCyc_GHMY_307_MONOMER or MetaCyc_GHMY_390_MONOMER or MetaCyc_GHMY_1317_MONOMER or MetaCyc_GHMY_1359_MONOMER or MetaCyc_GHMY_2705_MONOMER or MetaCyc_GHMY_3618_MONOMER | -
MNXR61343_i: L-glutamate:ferredoxin oxidoreductase (deaminating) | 3 H(+) + NH4(+) + 2 reduced ferredoxin + 2-oxoglutarate <-> 2 oxidized ferredoxin + H2O + L-glutamate | intracellular | 1.4.7.1 | MetaCyc_GHMY_5771_MONOMER or MetaCyc_GHMY_5772_MONOMER | -
MNXR62298_i | 2 H(+) + 2 N5-formyl-N5-hydroxy-L-ornithine + 2 L-threonine zwitterion + 2 L-serine + L-argininium(1+) + L-tyrosine zwitterion + L-lysinium(1+) + L-2,4-diazaniumylbutyrate + L-glutamate <-> 2 H(+) + ferribactin + 12 H2O | intracellular | - | MetaCyc_GHMY_2859_MONOMER | -
MNXR62299_i | H(+) + H2O + pyoverdine I <-> ferribactin + dioxygen | intracellular | - | - | -
MNXR21085_i | H(+) + 2-hydroxy-5-carboxymuconate-6-semialdehyde <-> 3,4-dihydroxybenzoate + dioxygen | intracellular | - | - | -
MNXR26467_i | H(+) + urate + H2O + dioxygen <-> 5-hydroxyisouric acid + hydrogen peroxide | intracellular | 1.7.3.3 | MetaCyc_GHMY_2895_MONOMER | -
MNXR62153_i | H(+) + H2O + Cl(-) + FAD + 2,5-dichloro-p-quinone <-> H(+) + FADH2 + dioxygen + 2,4,5-trichlorophenol | intracellular | 1.14.14.- | MetaCyc_GHMY_1007_MONOMER | -
MNXR62154_i | 3 H(+) + 5-chlorohydroxyquinone + H2O + Cl(-) + FAD <-> 2,5-dichloro-p-quinol + FADH2 + dioxygen | intracellular | 1.14.14.- | MetaCyc_GHMY_1007_MONOMER | -
MNXR62583_i | H(+) + FADH2 + 2,5-dichloro-p-quinone <-> H(+) + 2,5-dichloro-p-quinol + FAD | intracellular | 1.3.8.- | - | -
MNXR61914_i | 2 H2O + 4 ferricytochrome c <-> 4 a reduced c-type cytochrome + dioxygen | intracellular | 1.9.3.1 | MetaCyc_GHMY_180_MONOMER or MetaCyc_GHMY_183_MONOMER or MetaCyc_GHMY_622_MONOMER or MetaCyc_GHMY_181_MONOMER or MetaCyc_GHMY_958_MONOMER or MetaCyc_GHMY_3436_MONOMER or MetaCyc_GHMY_3773_MONOMER or MetaCyc_GHMY_3774_MONOMER or MetaCyc_GHMY_3775_MONOMER or MetaCyc_GHMY_3776_MONOMER or MetaCyc_GHMY_3777_MONOMER or MetaCyc_GHMY_3778_MONOMER or MetaCyc_GHMY_3779_MONOMER or MetaCyc_GHMY_3780_MONOMER | -
MNXR61999_i | (S)-lactate + 2 ferricytochrome c <-> 2 a reduced c-type cytochrome + pyruvate | intracellular | 1.1.2.3 | MetaCyc_GHMY_2879_MONOMER or MetaCyc_GHMY_5490_MONOMER | -
MNXR63083_i | 3 H(+) + a reduced c-type cytochrome + nitric oxide <-> ferricytochrome c + hydroxylamine | intracellular | 1.7.2.- | - | -
MNXR61976_i | H2O + 2 ferricytochrome c + hydroxylamine <-> 5 H(+) + nitrite + 2 a reduced c-type cytochrome | intracellular | 1.7.2.- | - | -
MNXR62554_i | H2O + 2 ferricytochrome c + dinitrogen <-> 2 H(+) + 2 a reduced c-type cytochrome + dinitrogen oxide | intracellular | 1.7.2.4 | MetaCyc_GHMY_1738_MONOMER | -
MNXR61915_i | 2 H2O + 2 ferricytochrome c <-> 2 a reduced c-type cytochrome + hydrogen peroxide | intracellular | 1.11.1.5 | MetaCyc_GHMY_5226_MONOMER | -
MNXR61449_i | 2 a reduced c-type cytochrome + L-glutamine residue <-> an ubiquinol + 2 ferricytochrome c | intracellular | 1.10.2.2 | MetaCyc_GHMY_5002_MONOMER | -
MNXR63912_i | H(+) + NADH(2-) + L-glutamine residue <-> an ubiquinol + NAD(+) | intracellular | 1.6.5.3, 1.6.5.9 | MetaCyc_GHMY_2557_MONOMER or MetaCyc_GHMY_2558_MONOMER or MetaCyc_GHMY_2559_MONOMER or MetaCyc_GHMY_2560_MONOMER or MetaCyc_GHMY_2561_MONOMER or MetaCyc_GHMY_2562_MONOMER or MetaCyc_GHMY_2563_MONOMER or MetaCyc_GHMY_2567_MONOMER or MetaCyc_GHMY_2569_MONOMER or MetaCyc_GHMY_2570_MONOMER or MetaCyc_GHMY_3403_MONOMER or MetaCyc_GHMY_3755_MONOMER or MetaCyc_GHMY_5173_MONOMER | -
MNXR62045_i | 5 H(+) + NADH(2-) + L-glutamine residue <-> 4 H(+) + an ubiquinol + NAD(+) | intracellular | 1.6.5.3 | MetaCyc_GHMY_2557_MONOMER or MetaCyc_GHMY_2558_MONOMER or MetaCyc_GHMY_2559_MONOMER or MetaCyc_GHMY_2560_MONOMER or MetaCyc_GHMY_2561_MONOMER or MetaCyc_GHMY_2562_MONOMER or MetaCyc_GHMY_2563_MONOMER or MetaCyc_GHMY_2567_MONOMER or MetaCyc_GHMY_2568_MONOMER or MetaCyc_GHMY_2569_MONOMER or MetaCyc_GHMY_2570_MONOMER or MetaCyc_GHMY_3403_MONOMER or MetaCyc_GHMY_3755_MONOMER or MetaCyc_GHMY_5173_MONOMER | -
MNXR62271_i | ethanol + L-glutamine residue <-> an ubiquinol + acetaldehyde | intracellular | 1.1.5.5 | MetaCyc_GHMY_125_MONOMER or MetaCyc_GHMY_996_MONOMER or MetaCyc_GHMY_1000_MONOMER or MetaCyc_GHMY_2965_MONOMER or MetaCyc_GHMY_3148_MONOMER or MetaCyc_GHMY_3188_MONOMER or MetaCyc_GHMY_4415_MONOMER or MetaCyc_GHMY_6213_MONOMER | -
MNXR63906_i | 4 H(+) + 2 H2O + 2 L-glutamine residue <-> 4 H(+) + 2 an ubiquinol + dioxygen | intracellular | 1.10.3.- | MetaCyc_GHMY_1178_MONOMER or MetaCyc_GHMY_3117_MONOMER or MetaCyc_GHMY_3118_MONOMER | -
MNXR62587_i | 5 H(+) + 2 H2O + 2 L-glutamine residue <-> 5 H(+) + 2 an ubiquinol + dioxygen | intracellular | 1.10.3.10, 1.10.3.11 | MetaCyc_GHMY_1178_MONOMER or MetaCyc_GHMY_3117_MONOMER or MetaCyc_GHMY_3118_MONOMER | -
MNXR62394_i | H2O + pyruvate + L-glutamine residue <-> CO(2) + an ubiquinol + acetate | intracellular | 1.2.5.1 | MetaCyc_GHMY_6069_MONOMER | -
MNXR63984_i | H(+) + an ubiquinol + (S)-1-pyrroline-5-carboxylate <-> L-proline + L-glutamine residue | intracellular | - | MetaCyc_GHMY_4736_MONOMER | -
MNXR63948_i | (S)-dihydroorotate + L-glutamine residue <-> an ubiquinol + orotate | intracellular | 1.3.5.2, 1.3.99.11 | MetaCyc_GHMY_2087_MONOMER | -
MNXR61961_i | beta-D-glucose + L-glutamine residue <-> an ubiquinol + D-glucono-1,5-lactone | intracellular | 1.1.5.2 | MetaCyc_GHMY_2951_MONOMER or MetaCyc_GHMY_3111_MONOMER | -
MNXR63907_i | 8 H(+) + 2 H2O + 2 L-glutamine residue <-> 8 H(+) + 2 an ubiquinol + dioxygen | intracellular | 1.10.3.10 | MetaCyc_GHMY_4070_MONOMER or MetaCyc_GHMY_4071_MONOMER or MetaCyc_GHMY_4072_MONOMER or MetaCyc_GHMY_4073_MONOMER | -
MNXR62694_i | H(+) + NADH(2-) + dioxygen + 3-oxocholest-4-en-26-ol <-> 3-oxocholest-4-en-26-al + 2 H2O + NAD(+) | intracellular | 1.1.1.- | - | -
MNXR62693_i | 4 H(+) + NADH(2-) + 3-oxocholest-4-en-26-oate <-> 3-oxocholest-4-en-26-al + H2O + NAD(+) | intracellular | 1.2.1.- | - | -
MNXR20704_i | H2O + octanal + NAD(+) <-> 2 H(+) + NADH(2-) + octanoate | intracellular | 1.2.1.3 | MetaCyc_GHMY_305_MONOMER or MetaCyc_GHMY_460_MONOMER or MetaCyc_GHMY_1028_MONOMER or MetaCyc_GHMY_2883_MONOMER or MetaCyc_GHMY_3072_MONOMER or MetaCyc_GHMY_3310_MONOMER or MetaCyc_GHMY_3673_MONOMER or MetaCyc_GHMY_4356_MONOMER or MetaCyc_GHMY_5621_MONOMER or MetaCyc_GHMY_6085_MONOMER or MetaCyc_GHMY_1085_MONOMER | -
MNXR9877_i | 2 H(+) + AMP + NMNH <-> NADH(2-) + H2O | intracellular | 3.6.1.18, 3.6.1.22, 3.6.1.9 | MetaCyc_GHMY_3473_MONOMER | -
MNXR63220_i | H2O + fatty aldehyde + NAD(+) <-> H(+) + NADH(2-) + fatty acid anion | intracellular | 1.2.1.3 | MetaCyc_GHMY_1085_MONOMER | -
MNXR35946_i: Monocarboxylic acid amide amidohydrolase | H2O + monocarboxylic acid amide <-> H(+) + NH4(+) + fatty acid anion | intracellular | 3.5.1.4 | MetaCyc_GHMY_285_MONOMER or MetaCyc_GHMY_927_MONOMER or MetaCyc_GHMY_4804_MONOMER or MetaCyc_GHMY_4911_MONOMER | -
MNXR10704_i: Acyl-CoA hydrolase | H2O + acyl-CoA <-> H(+) + CoA + fatty acid anion | intracellular | 3.1.2.18, 3.1.2.19, 3.1.2.20 | MetaCyc_GHMY_1166_MONOMER | -
MNXR6741_i: Acyl phosphate phosphohydrolase | H(+) + fatty acid anion + phosphate <-> acyl monophosphate + H2O | intracellular | 3.6.1.7 | MetaCyc_GHMY_4554_MONOMER | -
MNXR7114_i: aldehyde:NADP+ oxidoreductase | H2O + aldehyde + NADP(+) <-> 2 H(+) + NADPH + fatty acid anion | intracellular | 1.2.1.4, 1.2.1.5 | MetaCyc_GHMY_305_MONOMER or MetaCyc_GHMY_460_MONOMER or MetaCyc_GHMY_1028_MONOMER or MetaCyc_GHMY_2883_MONOMER or MetaCyc_GHMY_3072_MONOMER or MetaCyc_GHMY_3310_MONOMER or MetaCyc_GHMY_3673_MONOMER or MetaCyc_GHMY_4356_MONOMER or MetaCyc_GHMY_5621_MONOMER or MetaCyc_GHMY_6085_MONOMER | -
MNXR61872_i | H2O + an N-acylated aliphatic-L-amino acid <-> fatty acid anion + an aliphatic L-amino acid | intracellular | 3.5.1.14 | MetaCyc_GHMY_2876_MONOMER | -
MNXR59385_i: 1,2-Diacyl-sn-glycerol acylhydrolase | H2O + 1,2-diacyl-sn-glycerol <-> H(+) + 2-acylglycerol + fatty acid anion | intracellular | 3.1.1.-, 3.1.1.3 | - | -
MNXR63184_i | 2-acylglycerol <-> a monoacylglycerol | intracellular | - | - | -
MNXR59173_i: Carboxylic-ester hydrolase | H(+) + fatty acid anion + a primary alcohol <-> carboxylic ester + H2O | intracellular | 3.1.1.1 | MetaCyc_GHMY_1246_MONOMER or MetaCyc_GHMY_2860_MONOMER | -
MNXR24226_i | H(+) + NH4(+) <-> NH4(+) | intracellular | - | - | -
MNXR63081_i | 4-aminophenol <-> NH4(+) + hydroquinone | intracellular | - | - | -
MNXR63082_i | benzene-1,2,4-triol <-> hydroquinone | intracellular | - | - | -
MNXR37222_i | 4 H(+) + H2O + 4 porphobilinogen(1-) <-> 4 H(+) + 4 NH4(+) + hydroxymethylbilane | intracellular | 2.5.1.61 | MetaCyc_GHMY_6004_MONOMER | -
MNXR32575_i | H2O + uroporphyrinogen III(8-) <-> hydroxymethylbilane | intracellular | 4.2.1.75 | MetaCyc_GHMY_6003_MONOMER | -
MNXR20390_i | a [glycine-cleavage complex H protein] N6-aminomethyldihydrolipoyl-L-lysine + (6S)-5,6,7,8-tetrahydrofolate <-> a [glycine-cleavage complex H protein] N6-dihydrolipoyl-L-lysine + NH4(+) + (6R)-5,10-methylenetetrahydrofolate | intracellular | 2.1.2.10 | MetaCyc_GHMY_2809_MONOMER or MetaCyc_GHMY_5958_MONOMER | -
MNXR23378_i | H(+) + NADH(2-) + a [glycine-cleavage complex H protein] N6-lipoyl-L-lysine <-> a [glycine-cleavage complex H protein] N6-dihydrolipoyl-L-lysine + NAD(+) | intracellular | 1.8.1.4 | - | -
RXN66-479 | phytenal: C20H38O + NAD(+) + H2O <-> phytenate: C20H37O2 + NADH(2-) + 2 H(+) | intracellular | - | MetaCyc_GHMY_1085_MONOMER | -
MNXR26379_i | 2 H(+) + NADH(2-) + urate <-> 9H-xanthine + H2O + NAD(+) | intracellular | 1.17.1.4 | MetaCyc_GHMY_3809_MONOMER or MetaCyc_GHMY_3810_MONOMER | -
MNXR62414_i | 2 H(+) + NADH(2-) + (2-trans-6-trans)-farnesoate <-> (2E,6E)-farnesal + H2O + NAD(+) | intracellular | 1.2.1.3 | - | -
MNXR64144_i | H2O + fatty aldehyde + NAD(+) <-> 2 H(+) + NADH(2-) + a 2,3,4-saturated fatty acid | intracellular | 1.2.1.- | - | -
MNXR64197_i | H2O + a 2,3,4-saturated fatty acyl CoA <-> H(+) + CoA + a 2,3,4-saturated fatty acid | intracellular | 3.1.2.2 | MetaCyc_GHMY_2298_MONOMER | -
MNXR61858_i | diphosphate(3-) + AMP + a 2,3,4-saturated fatty acyl CoA <-> CoA + ATP + a 2,3,4-saturated fatty acid | intracellular | 6.2.1.3 | MetaCyc_GHMY_900_MONOMER or MetaCyc_GHMY_1183_MONOMER or MetaCyc_GHMY_1824_MONOMER or MetaCyc_GHMY_1825_MONOMER or MetaCyc_GHMY_2261_MONOMER or MetaCyc_GHMY_4006_MONOMER | -
MNXR62107_i | H2O + NAD(+) + a primary alcohol <-> H(+) + NADH(2-) + alkyl hydroperoxide | intracellular | 1.8.1.- | MetaCyc_GHMY_217_MONOMER or MetaCyc_GHMY_4672_MONOMER | -
MNXR57437_i | A + alkyl hydroperoxide <-> 2 a primary alcohol | intracellular | 1.11.2.3 | MetaCyc_GHMY_1618_MONOMER | -
MNXR56440_i: phosphate-monoester phosphohydrolase | a primary alcohol + phosphate <-> phosphate monoester (0) + H2O | intracellular | 3.1.3.1, 3.1.3.2 | MetaCyc_GHMY_1828_MONOMER or MetaCyc_GHMY_269_MONOMER or MetaCyc_GHMY_6243_MONOMER | -
MNXR37387_i | a primary alcohol + 2 an oxidized cytochrome c550 <-> aldehyde + 2 a reduced cytochrome c550 | intracellular | 1.1.2.8 | MetaCyc_GHMY_125_MONOMER or MetaCyc_GHMY_996_MONOMER or MetaCyc_GHMY_1000_MONOMER or MetaCyc_GHMY_2965_MONOMER or MetaCyc_GHMY_3148_MONOMER or MetaCyc_GHMY_3188_MONOMER or MetaCyc_GHMY_4415_MONOMER or MetaCyc_GHMY_6213_MONOMER | -
MNXR37389_i: alcohol:azurin oxidoreductase | a primary alcohol + an oxidized azurin <-> aldehyde + a reduced azurin | intracellular | 1.1.9.1 | MetaCyc_GHMY_125_MONOMER or MetaCyc_GHMY_996_MONOMER or MetaCyc_GHMY_1000_MONOMER or MetaCyc_GHMY_2965_MONOMER or MetaCyc_GHMY_3148_MONOMER or MetaCyc_GHMY_3188_MONOMER or MetaCyc_GHMY_4415_MONOMER or MetaCyc_GHMY_6213_MONOMER | -
MNXR37386_i | 2 an oxidized cytochrome cL + a primary alcohol <-> 2 a reduced cytochrome cL + aldehyde | intracellular | 1.1.2.7 | MetaCyc_GHMY_125_MONOMER or MetaCyc_GHMY_996_MONOMER or MetaCyc_GHMY_1000_MONOMER or MetaCyc_GHMY_2965_MONOMER or MetaCyc_GHMY_3148_MONOMER or MetaCyc_GHMY_3188_MONOMER or MetaCyc_GHMY_4415_MONOMER or MetaCyc_GHMY_6213_MONOMER | -
MNXR14636_i: primary_alcohol:NADP+ oxidoreductase | H(+) + aldehyde + NADPH <-> NADP(+) + a primary alcohol | intracellular | 1.1.1.2, 1.1.1.71 | MetaCyc_GHMY_125_MONOMER or MetaCyc_GHMY_996_MONOMER or MetaCyc_GHMY_1000_MONOMER or MetaCyc_GHMY_2965_MONOMER or MetaCyc_GHMY_3148_MONOMER or MetaCyc_GHMY_3188_MONOMER or MetaCyc_GHMY_4415_MONOMER or MetaCyc_GHMY_6213_MONOMER | -
MNXR59196_i: Glycerophosphodiester glycerophosphohydrolase | H2O + glycerol 1-phosphodiester <-> H(+) + sn-glycerol 3-phosphate(2-) + a primary alcohol | intracellular | 3.1.4.46 | MetaCyc_GHMY_440_MONOMER or MetaCyc_GHMY_2910_MONOMER | -
MNXR59606_i: alkane,reduced-flavoprotein:oxygen oxidoreductase (RH-hydroxylating) | H2O + an oxidized flavoprotein + a primary alcohol <-> a reduced flavoprotein + A + dioxygen | intracellular | 1.14.14.1 | MetaCyc_GHMY_2763_MONOMER | -